A KEGG organism pathway
Organism: Mycoplasma capricolum subsp. capricolum ATCC 27343 (Prokaryotes > Bacteria > Mycoplasmatota > Mycoplasma)
Genes are placed on KEGG's reference pathway by orthology. The organism may not use every step.

Genes:
  uvrA (MCAP_0774): excinuclease ABC, A subunit [K03701]
  uvrB (MCAP_0773): excinuclease ABC, B subunit [K03702]
  uvrC (MCAP_0252): excinuclease ABC, C subunit [K03703]
  pcrA (MCAP_0717): ATP-dependent DNA helicase pcrA [K03657; EC 5.6.2.4]
  polA (MCAP_0636): DNA polymerase I [K02335; EC 2.7.7.7]
  ligA (MCAP_0712): DNA ligase, NAD-dependent [K01972; EC 6.5.1.2]

This pathway is Nucleotide excision repair - Mycoplasma capricolum subsp. capricolum ATCC 27343.
KEGG pathway mcp03420
Class: Genetic Information Processing > Replication and repair
